A KEGG organism pathway
Organism: Staphylococcus aureus subsp. aureus ST228/15532 (MRSA) (Prokaryotes > Bacteria > Bacilli > Staphylococcus) (part 5 of 6)
Genes are placed on KEGG's reference pathway by orthology. The organism may not use every step.

Further reactions
- D-Ribulose 5-phosphate <=> D-Ribitol 5-phosphate. D-Ribitol 5-phosphate + NADP+ <=> D-Ribulose 5-phosphate + NADPH + H+ (R01525, EC 1.1.1.405). Catalysed by ribitol-5-phosphate 2-dehydrogenase (NADP+): SAI3T3_1001930, SAI3T3_1001970.
- D-Ribulose 5-phosphate <=> D-Ribulose. ATP + D-Ribulose <=> ADP + D-Ribulose 5-phosphate (R01526, EC 2.7.1.16). Catalysed by L-ribulokinase: araB (SAI3T3_1004230).
- GTP <=> Guanosine 3'-diphosphate 5'-triphosphate. ATP + GTP <=> AMP + Guanosine 3'-diphosphate 5'-triphosphate (R00429, EC 2.7.6.5). Catalysed by GTP diphosphokinase / guanosine-3',5'-bis(diphosphate) 3'-diphosphatase: relA (SAI3T3_1011860); GTP pyrophosphokinase: SAI3T3_1007080, SAI3T3_1018660.
- Guanosine 3',5'-bis(diphosphate) <=> GDP. Guanosine 3',5'-bis(diphosphate) + H2O <=> GDP + Diphosphate (R00336, EC 3.1.7.2). Catalysed by GTP diphosphokinase / guanosine-3',5'-bis(diphosphate) 3'-diphosphatase: relA.
- GDP <=> GTP. GTP + Pyruvate <=> GDP + Phosphoenolpyruvate (R00430, EC 2.7.1.40). Catalysed by pyruvate kinase: pykA.
- Guanine <=> GMP. GMP + Diphosphate <=> Guanine + 5-Phospho-alpha-D-ribose 1-diphosphate (R01229, EC 2.4.2.22, 2.4.2.8). Catalysed by hypoxanthine phosphoribosyltransferase: hpt (SAI3T3_1003780); xanthine phosphoribosyltransferase: xprT (SAI3T3_1002950).
- Xanthine <=> Xanthosine 5'-phosphate. Xanthosine 5'-phosphate + Diphosphate <=> Xanthine + 5-Phospho-alpha-D-ribose 1-diphosphate (R02142, EC 2.4.2.22, 2.4.2.8). Catalysed by hypoxanthine phosphoribosyltransferase: hpt; xanthine phosphoribosyltransferase: xprT.
- Xanthosine <=> Xanthine. Xanthosine + Orthophosphate <=> Xanthine + alpha-D-Ribose 1-phosphate (R02297, EC 2.4.2.1). Catalysed by purine-nucleoside phosphorylase: SAI3T3_1000910, deoD.
- dGTP <=> dGMP. dGTP + H2O <=> dGMP + Diphosphate (R01855, EC 3.6.1.-). Catalysed by XTP/dITP diphosphohydrolase: SAI3T3_1008210.
- Deoxyguanosine <=> dGMP. ATP + Deoxyguanosine <=> ADP + dGMP (R01967, EC 2.7.1.113). Catalysed by deoxyguanosine kinase: SAI3T3_1004280.
- Deoxyguanosine <=> Guanine. Deoxyguanosine + Orthophosphate <=> Guanine + 2-Deoxy-D-ribose 1-phosphate (R01969, EC 2.4.2.1). Catalysed by purine-nucleoside phosphorylase: SAI3T3_1000910, deoD.
- GTP <=> dGTP. GTP + Formate <=> dGTP + CO2 + H2O (R11633, EC 1.1.98.6). Catalysed by ribonucleoside-triphosphate reductase (formate): nrdD (SAI3T3_1019550).
- Dihydrofolate <=> Folate. Dihydrofolate + NAD+ <=> Folate + NADH + H+ (R02235, EC 1.5.1.3). Catalysed by dihydrofolate reductase: SAI3T3_1010320.
- Folate <=> Tetrahydrofolate. Tetrahydrofolate + 2 NAD+ <=> Folate + 2 NADH + 2 H+ (R00937, EC 1.5.1.3). Catalysed by dihydrofolate reductase: SAI3T3_1010320.
- Folinic acid <=> 5,10-Methenyltetrahydrofolate. ATP + Folinic acid + H+ <=> ADP + Orthophosphate + 5,10-Methenyltetrahydrofolate (R02301, EC 6.3.3.2). Catalysed by 5-formyltetrahydrofolate cyclo-ligase: SAI3T3_1011240.
- Tetrahydrofolate <=> 10-Formyltetrahydrofolate. L-Methionyl-tRNA + 10-Formyltetrahydrofolate <=> Tetrahydrofolate + N-Formylmethionyl-tRNA (R03940, EC 2.1.2.9). Catalysed by methionyl-tRNA formyltransferase: fmt (SAI3T3_1008660).
- Tetrahydrofolate <=> 5,10-Methenyltetrahydrofolate. 5'-Phosphoribosylglycinamide + 5,10-Methenyltetrahydrofolate + H2O <=> 5'-Phosphoribosyl-N-formylglycinamide + Tetrahydrofolate (R04326, EC 2.1.2.2). Catalysed by phosphoribosylglycinamide formyltransferase 1: purN.
- Folate <=> Tetrahydrofolate. Tetrahydrofolate + 2 NADP+ <=> Folate + 2 NADPH + 2 H+ (R00940, EC 1.5.1.3). Catalysed by dihydrofolate reductase: SAI3T3_1010320.
- Dihydrofolate <=> Folate. Dihydrofolate + NADP+ <=> Folate + NADPH + H+ (R02236, EC 1.5.1.3). Catalysed by dihydrofolate reductase: SAI3T3_1010320.
- P1,P4-Bis(5'-adenosyl)tetraphosphate <=> ADP. P1,P4-Bis(5'-adenosyl)tetraphosphate + H2O <=> 2 ADP (R00125, EC 3.6.1.41). Catalysed by bis(5'-nucleosyl)-tetraphosphatase (symmetrical): SAI3T3_1011580.
- Adenosine <=> Adenine. Adenosine + Orthophosphate <=> Adenine + alpha-D-Ribose 1-phosphate (R01561, EC 2.4.2.1). Catalysed by purine-nucleoside phosphorylase: SAI3T3_1000910, deoD; purine-nucleoside/S-methyl-5'-thioadenosine phosphorylase / adenosine deaminase: SAI3T3_1008440.
- AMP <=> Adenine. AMP + Diphosphate <=> Adenine + 5-Phospho-alpha-D-ribose 1-diphosphate (R00190, EC 2.4.2.7). Catalysed by adenine phosphoribosyltransferase: apt (SAI3T3_1011870).
- dATP <=> dADP. dATP + Pyruvate <=> dADP + Phosphoenolpyruvate (R01138, EC 2.7.1.40). Catalysed by pyruvate kinase: pykA.
- dADP <=> dAMP. ATP + dAMP <=> ADP + dADP (R01547, EC 2.7.4.3). Catalysed by adenylate kinase: adk.
- Deoxyadenosine <=> Adenine. Deoxyadenosine + Orthophosphate <=> Adenine + 2-Deoxy-D-ribose 1-phosphate (R02557, EC 2.4.2.1). Catalysed by purine-nucleoside phosphorylase: SAI3T3_1000910, deoD.
- dAMP <=> Deoxyadenosine. ATP + Deoxyadenosine <=> ADP + dAMP (R02089, EC 2.7.1.76). Catalysed by deoxyadenosine/deoxycytidine kinase: SAI3T3_1004270.
- ATP <=> dATP. ATP + Formate <=> dATP + CO2 + H2O (R11634, EC 1.1.98.6). Catalysed by ribonucleoside-triphosphate reductase (formate): nrdD.
- Methanesulfonic acid <=> Sulfite. Methanesulfonic acid + Reduced FMN + Oxygen <=> FMN + Sulfite + H2O + Formaldehyde (R10206, EC 1.14.14.34, 1.14.14.5). Catalysed by FMN reductase: SAI3T3_1002600.
- 1-(5'-Phosphoribosyl)-5-amino-4-imidazolecarboxamide <=> 5-Amino-4-imidazolecarboxyamide. 1-(5'-Phosphoribosyl)-5-amino-4-imidazolecarboxamide + Diphosphate <=> 5-Amino-4-imidazolecarboxyamide + 5-Phospho-alpha-D-ribose 1-diphosphate (R04378, EC 2.4.2.7). Catalysed by adenine phosphoribosyltransferase: apt.
- Hypoxanthine <=> Deoxyinosine. Deoxyinosine + Orthophosphate <=> Hypoxanthine + 2-Deoxy-D-ribose 1-phosphate (R02748, EC 2.4.2.1). Catalysed by purine-nucleoside phosphorylase: SAI3T3_1000910, deoD.
- IMP <=> Hypoxanthine. IMP + Diphosphate <=> Hypoxanthine + 5-Phospho-alpha-D-ribose 1-diphosphate (R01132, EC 2.4.2.8). Catalysed by hypoxanthine phosphoribosyltransferase: hpt.
- IMP <=> GMP. IMP + Ammonia + NADP+ <=> GMP + NADPH + H+ (R01134, EC 1.7.1.7). Catalysed by GMP reductase: guaC (SAI3T3_1009610).
- Dimethylallyl diphosphate <=> tRNA containing 6-isopentenyladenosine. Dimethylallyl diphosphate + tRNA adenine <=> Diphosphate + tRNA containing 6-isopentenyladenosine (R01122, EC 2.5.1.75). Catalysed by tRNA dimethylallyltransferase: miaA (SAI3T3_1009390).
- 3-Methyl-2-oxobutanoic acid <=> [Dihydrolipoyllysine-residue (2-methylpropanoyl)transferase] S-(2-methylpropanoyl)dihydrolipoyllysine. 3-Methyl-2-oxobutanoic acid + Enzyme N6-(lipoyl)lysine <=> [Dihydrolipoyllysine-residue (2-methylpropanoyl)transferase] S-(2-methylpropanoyl)dihydrolipoyllysine + CO2 (R01701, EC 1.2.4.4). Catalysed by 2-oxoisovalerate dehydrogenase E1 component subunit alpha: bfmBAA; 2-oxoisovalerate dehydrogenase E1 component subunit beta: bfmBAB.
- 2-Oxobutanoate <=> Propanoyl-CoA. 2-Oxobutanoate + CoA <=> Propanoyl-CoA + Formate (R06987, EC 2.3.1.54). Catalysed by formate C-acetyltransferase: pflB.
- 2-Oxobutanoate <=> 2-(alpha-Hydroxypropyl)thiamine diphosphate. 2-Oxobutanoate + Thiamin diphosphate <=> 2-(alpha-Hydroxypropyl)thiamine diphosphate + CO2 (R10996, EC 1.2.4.4). Catalysed by 2-oxoisovalerate dehydrogenase E1 component subunit alpha: bfmBAA; 2-oxoisovalerate dehydrogenase E1 component subunit beta: bfmBAB.
- 2-(alpha-Hydroxypropyl)thiamine diphosphate <=> Enzyme N6-(S-propyldihydrolipoyl)lysine. 2-(alpha-Hydroxypropyl)thiamine diphosphate + Enzyme N6-(lipoyl)lysine <=> Enzyme N6-(S-propyldihydrolipoyl)lysine + Thiamin diphosphate (R10997, EC 1.2.4.4). Catalysed by 2-oxoisovalerate dehydrogenase E1 component subunit alpha: bfmBAA; 2-oxoisovalerate dehydrogenase E1 component subunit beta: bfmBAB.
- (S)-3-Methyl-2-oxopentanoic acid <=> [Dihydrolipoyllysine-residue (2-methylpropanoyl)transferase] S-(2-methylbutanoyl)dihydrolipoyllysine. (S)-3-Methyl-2-oxopentanoic acid + Enzyme N6-(lipoyl)lysine <=> [Dihydrolipoyllysine-residue (2-methylpropanoyl)transferase] S-(2-methylbutanoyl)dihydrolipoyllysine + CO2 (R04225, EC 1.2.4.4). Catalysed by 2-oxoisovalerate dehydrogenase E1 component subunit alpha: bfmBAA; 2-oxoisovalerate dehydrogenase E1 component subunit beta: bfmBAB.
- (S)-2-Methylbutanoyl-CoA <=> [Dihydrolipoyllysine-residue (2-methylpropanoyl)transferase] S-(2-methylbutanoyl)dihydrolipoyllysine. (S)-2-Methylbutanoyl-CoA + Enzyme N6-(dihydrolipoyl)lysine <=> CoA + [Dihydrolipoyllysine-residue (2-methylpropanoyl)transferase] S-(2-methylbutanoyl)dihydrolipoyllysine (R03174, EC 2.3.1.168). Catalysed by 2-oxoisovalerate dehydrogenase E2 component (dihydrolipoyl transacylase): bmfBB.
- D-Fructose <=> D-Fructose 6-phosphate. ATP + D-Fructose <=> ADP + D-Fructose 6-phosphate (R00760, EC 2.7.1.4). Catalysed by fructokinase: SAI3T3_1014970.
- D-Fructose 1-phosphate <=> Glycerone phosphate. D-Fructose 1-phosphate <=> Glycerone phosphate + D-Glyceraldehyde (R02568, EC 4.1.2.13). Catalysed by fructose-bisphosphate aldolase, class I: fda; fructose-bisphosphate aldolase, class II: SAI3T3_1015650.
- D-Fructose 1-phosphate <=> D-Fructose 1,6-bisphosphate. ATP + D-Fructose 1-phosphate <=> ADP + D-Fructose 1,6-bisphosphate (R13203, EC 2.7.1.56). Catalysed by 1-phosphofructokinase: fruB (SAI3T3_1005400).
- D-Mannose <=> D-Mannose 6-phosphate. Protein N(pi)-phospho-L-histidine + D-Mannose <=> Protein histidine + D-Mannose 6-phosphate (R02630, EC 2.7.1.191). Catalysed by mannose PTS system EIIBCA component: SAI3T3_1019780.
- D-Fructose <=> D-Fructose 1-phosphate. Protein N(pi)-phospho-L-histidine + D-Fructose <=> Protein histidine + D-Fructose 1-phosphate (R03232, EC 2.7.1.202). Catalysed by fructose PTS system EIIBC or EIIC component: fruA (SAI3T3_1005410).
- alpha-D-Glucose <=> beta-D-Glucose (R01602, EC 5.1.3.3). Catalysed by aldose 1-epimerase: SAI3T3_1017310.
- beta-D-Glucose <=> beta-D-Glucose 6-phosphate. ATP + beta-D-Glucose <=> ADP + beta-D-Glucose 6-phosphate (R01600, EC 2.7.1.2). Catalysed by glucokinase: glcK.
- alpha-D-Glucose 6-phosphate <=> alpha-D-Glucose. Protein N(pi)-phospho-L-histidine + D-Glucose <=> Protein histidine + alpha-D-Glucose 6-phosphate (R02738, EC 2.7.1.199). Catalysed by sugar PTS system EIIA component: SAI3T3_1010290; maltose/glucose PTS system EIICB component: SAI3T3_1001850; glucose PTS system EIICBA or EIICB component: ptsG (SAI3T3_1001390), glcB (SAI3T3_1018900).
- Uracil <=> Pseudouridine 5'-phosphate. Uracil + D-Ribose 5-phosphate <=> Pseudouridine 5'-phosphate + H2O (R01055, EC 4.2.1.70). Catalysed by pseudouridylate synthase: psuG (SAI3T3_1002380).
- Cytidine <=> Cytosine. Cytidine + Orthophosphate <=> Cytosine + alpha-D-Ribose 1-phosphate (R02296, EC 2.4.2.2). Catalysed by pyrimidine-nucleoside phosphorylase: pdp.
- CMP <=> Cytidine. ATP + Cytidine <=> ADP + CMP (R00513, EC 2.7.1.48). Catalysed by uridine kinase: udk (SAI3T3_1011710).
- CMP <=> Cytidine. UTP + Cytidine <=> UDP + CMP (R00516). Catalysed by uridine kinase: udk.
- CMP <=> Cytidine. GTP + Cytidine <=> GDP + CMP (R00517, EC 2.7.1.48). Catalysed by uridine kinase: udk.
- CMP <=> Cytidine. dATP + Cytidine <=> dADP + CMP (R01548). Catalysed by uridine kinase: udk.
- CMP <=> Cytidine. dGTP + Cytidine <=> dGDP + CMP (R02091). Catalysed by uridine kinase: udk.
- CMP <=> Cytidine. dCTP + Cytidine <=> dCDP + CMP (R02371). Catalysed by uridine kinase: udk.
- CMP <=> Cytidine. dUTP + Cytidine <=> dUDP + CMP (R02372). Catalysed by uridine kinase: udk.
- CDP <=> CMP. ATP + CMP <=> ADP + CDP (R00512, EC 2.7.4.25). Catalysed by CMP/dCMP kinase: cmk (SAI3T3_1010690).
- dUDP <=> dUMP. ATP + dUMP <=> ADP + dUDP (R02098, EC 2.7.4.9). Catalysed by dTMP kinase: tmk.
- dUMP <=> dCMP. dCMP + H2O <=> dUMP + Ammonia (R01663, EC 3.5.4.12). Catalysed by dCMP deaminase: comEB (SAI3T3_1011550).
- dUTP <=> UTP. UTP + Formate <=> dUTP + CO2 + H2O (R11635, EC 1.1.98.6). Catalysed by ribonucleoside-triphosphate reductase (formate): nrdD.
- CTP <=> dCTP. CTP + Formate <=> dCTP + CO2 + H2O (R11636, EC 1.1.98.6). Catalysed by ribonucleoside-triphosphate reductase (formate): nrdD.
- D-Lysine <=> 6-Amino-2-oxohexanoate. D-Lysine + 2-Oxo acid <=> 6-Amino-2-oxohexanoate + D-Amino acid (R02851, EC 2.6.1.21). Catalysed by D-alanine transaminase: SAI3T3_1012850.
- L-Serine <=> Dehydroalanine. L-Serine <=> Dehydroalanine + H2O (R00590, EC 4.3.1.17). Catalysed by L-serine dehydratase: SAI3T3_1018850, SAI3T3_1018860.
- L-Serine <=> 5,10-Methylenetetrahydromethanopterin. L-Serine + 5,6,7,8-Tetrahydromethanopterin <=> 5,10-Methylenetetrahydromethanopterin + Glycine + H2O (R09099, EC 2.1.2.1). Catalysed by glycine hydroxymethyltransferase: glyA.
- Uroporphyrinogen I <=> Coproporphyrinogen I. Uroporphyrinogen I <=> Coproporphyrinogen I + 4 CO2 (R04972, EC 4.1.1.37). Catalysed by uroporphyrinogen decarboxylase: hemE.
- Heme <=> Heme O. Heme + H2O + trans,trans-Farnesyl diphosphate <=> Heme O + Diphosphate (R07411, EC 2.5.1.141). Catalysed by heme o synthase: ctaB (SAI3T3_1007950).
- Heme O <=> Heme A. Heme O + H2O + 2 Acceptor <=> Heme A + 2 Reduced acceptor (R07412, EC 1.17.99.9). Catalysed by heme a synthase: ctaA (SAI3T3_1007940).
- Hydroxyproline <=> L-1-Pyrroline-3-hydroxy-5-carboxylate. Hydroxyproline + NAD+ <=> L-1-Pyrroline-3-hydroxy-5-carboxylate + NADH + H+ (R03291, EC 1.5.1.2). Catalysed by pyrroline-5-carboxylate reductase: SAI3T3_1010910.
- Hydroxyproline <=> L-1-Pyrroline-3-hydroxy-5-carboxylate. Hydroxyproline + NADP+ <=> L-1-Pyrroline-3-hydroxy-5-carboxylate + NADPH + H+ (R03293, EC 1.5.1.2). Catalysed by pyrroline-5-carboxylate reductase: SAI3T3_1010910.
- alpha-D-Ribose 1-phosphate <=> D-Ribose 5-phosphate (R01057, EC 5.4.2.2, 5.4.2.7). Catalysed by phosphoglucomutase: SAI3T3_1018550; phosphopentomutase: drm (SAI3T3_1000940).
- UMP <=> Uracil. UMP + Diphosphate <=> Uracil + 5-Phospho-alpha-D-ribose 1-diphosphate (R00966, EC 2.4.2.9). Catalysed by uracil phosphoribosyltransferase: upp (SAI3T3_1015550); pyrimidine operon attenuation protein / uracil phosphoribosyltransferase: pyrR (SAI3T3_1008520).
- UMP <=> Uridine. UTP + Uridine <=> UDP + UMP (R00967). Catalysed by uridine kinase: udk.
- UMP <=> Uridine. GTP + Uridine <=> GDP + UMP (R00968, EC 2.7.1.48). Catalysed by uridine kinase: udk.
- UMP <=> Uridine. ITP + Uridine <=> IDP + UMP (R00970). Catalysed by uridine kinase: udk.
- UMP <=> Uridine. dGTP + Uridine <=> dGDP + UMP (R01880). Catalysed by uridine kinase: udk.
- UMP <=> Uridine. dTTP + Uridine <=> dTDP + UMP (R02097). Catalysed by uridine kinase: udk.
- UMP <=> Uridine. dCTP + Uridine <=> dCDP + UMP (R02327). Catalysed by uridine kinase: udk.
- UMP <=> Uridine. dUTP + Uridine <=> dUDP + UMP (R02332). Catalysed by uridine kinase: udk.
- Thiamin diphosphate <=> Thiamin monophosphate. Thiamin diphosphate + H2O <=> Thiamin monophosphate + Orthophosphate (R00615, EC 3.6.1.-). Catalysed by ribosome biogenesis GTPase / thiamine phosphate phosphatase: SAI3T3_1008710.
- Thiamin diphosphate <=> Thiamin triphosphate. Thiamin diphosphate + ADP <=> Thiamin triphosphate + AMP (R11319, EC 2.7.4.3). Catalysed by adenylate kinase: adk.
- 1-Phosphatidyl-D-myo-inositol <=> Inositol 1-phosphate. 1-Phosphatidyl-D-myo-inositol + H2O <=> Inositol 1-phosphate + 1,2-Diacyl-sn-glycerol (R03332, EC 4.6.1.13). Catalysed by 1-phosphatidylinositol phosphodiesterase: plc (SAI3T3_1000520).
- Inositol 1-phosphate <=> myo-Inositol. Inositol 1-phosphate + H2O <=> myo-Inositol + Orthophosphate (R01185, EC 3.1.3.25). Catalysed by myo-inositol-1(or 4)-monophosphatase: SAI3T3_1007890, SAI3T3_1017060.
- Links Menaquinol and Menaquinone. 2 Menaquinol + Oxygen + n H+ <=> 2 Menaquinone + 2 H2O + n H+ (R09492, EC 7.1.1.5). Catalysed by cytochrome aa3-600 menaquinol oxidase subunit II: SAI3T3_1007520; cytochrome aa3-600 menaquinol oxidase subunit I: qoxB (SAI3T3_1007510); cytochrome aa3-600 menaquinol oxidase subunit III: qoxC (SAI3T3_1007500).
- 2-Polyprenyl-6-methoxy-1,4-benzoquinone <=> 2-Polyprenyl-3-methyl-6-methoxy-1,4-benzoquinone. 2-Polyprenyl-6-methoxy-1,4-benzoquinone + S-Adenosyl-L-methionine <=> 2-Polyprenyl-3-methyl-6-methoxy-1,4-benzoquinone + S-Adenosyl-L-homocysteine (R08774). Catalysed by demethylmenaquinone methyltransferase / 2-methoxy-6-polyprenyl-1,4-benzoquinol methylase: ubiE.
- Links Ubiquinol and Ubiquinone. 2 Ubiquinol + Oxygen + 4 H+ <=> 2 Ubiquinone + 2 H2O + 4 H+ (R11325, EC 7.1.1.7). Catalysed by cytochrome bd ubiquinol oxidase subunit I: SAI3T3_1007710; cytochrome bd ubiquinol oxidase subunit II: SAI3T3_1007720.
- L-Homocysteine <=> Hydrogen sulfide. L-Homocysteine + H2O <=> Hydrogen sulfide + Ammonia + 2-Oxobutanoate (R01283, EC 4.4.1.2). Catalysed by cystathionine gamma-lyase / homocysteine desulfhydrase: yrhB.
- UDP-N-acetylmuramoyl-L-alanyl-gamma-D-glutamyl-meso-2,6-diaminopimelate <=> UDP-N-acetylmuramoyl-L-alanyl-D-glutamyl-6-carboxy-L-lysyl-D-alanyl-D-alanine. ATP + UDP-N-acetylmuramoyl-L-alanyl-gamma-D-glutamyl-meso-2,6-diaminopimelate + D-Alanyl-D-alanine <=> ADP + Orthophosphate + UDP-N-acetylmuramoyl-L-alanyl-D-glutamyl-6-carboxy-L-lysyl-D-alanyl-D-alanine (R04617, EC 6.3.2.10). Catalysed by UDP-N-acetylmuramoyl-tripeptide--D-alanyl-D-alanine ligase: SAI3T3_1000420, murF (SAI3T3_1015350).
- UDP-N-acetylmuramoyl-L-alanyl-D-glutamyl-6-carboxy-L-lysyl-D-alanyl-D-alanine <=> Undecaprenyl-diphospho-N-acetylmuramoyl-L-alanyl-D-glutamyl-meso-2,6-diaminopimeloyl-D-alanyl-D-alanine. UDP-N-acetylmuramoyl-L-alanyl-D-glutamyl-6-carboxy-L-lysyl-D-alanyl-D-alanine + di-trans,poly-cis-Undecaprenyl phosphate <=> UMP + Undecaprenyl-diphospho-N-acetylmuramoyl-L-alanyl-D-glutamyl-meso-2,6-diaminopimeloyl-D-alanyl-D-alanine (R05630, EC 2.7.8.13). Catalysed by phospho-N-acetylmuramoyl-pentapeptide-transferase: mraY (SAI3T3_1008390).
- Undecaprenyl-diphospho-N-acetylmuramoyl-L-alanyl-D-glutamyl-meso-2,6-diaminopimeloyl-D-alanyl-D-alanine <=> Undecaprenyl-diphospho-N-acetylmuramoyl-(N-acetylglucosamine)-L-alanyl-D-glutamyl-meso-2,6-diaminopimeloyl-D-alanyl-D-alanine. Undecaprenyl-diphospho-N-acetylmuramoyl-L-alanyl-D-glutamyl-meso-2,6-diaminopimeloyl-D-alanyl-D-alanine + UDP-N-acetyl-alpha-D-glucosamine <=> Undecaprenyl-diphospho-N-acetylmuramoyl-(N-acetylglucosamine)-L-alanyl-D-glutamyl-meso-2,6-diaminopimeloyl-D-alanyl-D-alanine + UDP (R05032, EC 2.4.1.227). Catalysed by UDP-N-acetylglucosamine--N-acetylmuramyl-(pentapeptide) pyrophosphoryl-undecaprenol N-acetylglucosamine transferase: murG (SAI3T3_1010260).
- Sucrose <=> D-Glucose + D-Fructose. Sucrose + H2O <=> D-Fructose + D-Glucose (R00801, EC 3.2.1.20, 3.2.1.26). Catalysed by alpha-glucosidase: SAI3T3_1010950; beta-fructofuranosidase: scrB (SAI3T3_1014980).
- alpha,alpha'-Trehalose 6-phosphate <=> D-Glucose. H2O + alpha,alpha'-Trehalose 6-phosphate <=> D-Glucose + D-Glucose 6-phosphate (R00837, EC 3.2.1.93). Catalysed by trehalose-6-phosphate hydrolase: SAI3T3_1003490.
- D-Glucuronolactone <=> D-Glucarate. D-Glucuronolactone + NAD+ + 2 H2O <=> D-Glucarate + NADH + H+ (R02957, EC 1.2.1.3). Catalysed by aldehyde dehydrogenase (NAD+): SAI3T3_1001200, aldA.
- O-Succinyl-L-homoserine <=> 2-Oxobutanoate. O-Succinyl-L-homoserine + H2O <=> 2-Oxobutanoate + Succinate + Ammonia (R00999, EC 2.5.1.48). Catalysed by cystathionine gamma-synthase: SAI3T3_1002770.
- O-Succinyl-L-homoserine <=> L-Homocysteine. O-Succinyl-L-homoserine + Hydrogen sulfide <=> L-Homocysteine + Succinate (R01288, EC 2.5.1.48). Catalysed by cystathionine gamma-synthase: SAI3T3_1002770.
- Indole-3-acetaldehyde <=> Indole-3-acetate. Indole-3-acetaldehyde + NAD+ + H2O <=> Indole-3-acetate + NADH + H+ (R02678, EC 1.2.1.3). Catalysed by aldehyde dehydrogenase (NAD+): SAI3T3_1001200, aldA.
- 3-Hydroxyanthranilate <=> Cinnavalininate. 2 3-Hydroxyanthranilate + 4 Oxygen <=> Cinnavalininate + 2 Superoxide + 2 Hydrogen peroxide + 2 H+ (R02670, EC 1.11.1.6). Catalysed by catalase: katA (SAI3T3_1009600).
- Nicotinate D-ribonucleotide <=> Nicotinate. Nicotinate D-ribonucleotide + Diphosphate + ADP + Orthophosphate <=> Nicotinate + 5-Phospho-alpha-D-ribose 1-diphosphate + ATP + H2O + H+ (R01724, EC 6.3.4.21). Catalysed by nicotinate phosphoribosyltransferase: SAI3T3_1014510.
- Nicotinate D-ribonucleoside <=> Nicotinate. Nicotinate D-ribonucleoside + Orthophosphate <=> Nicotinate + alpha-D-Ribose 1-phosphate + H+ (R02295, EC 2.4.2.1). Catalysed by purine-nucleoside phosphorylase: SAI3T3_1000910, deoD.
- NAD+ <=> NADP+. ATP + NAD+ <=> ADP + NADP+ (R00104, EC 2.7.1.23). Catalysed by NAD+ kinase: ppnK (SAI3T3_1007090).
- NAD+ <=> Nicotinamide. NAD+ + Histone N6-acetyl-L-lysine + H2O <=> Nicotinamide + Histone-L-lysine + O-Acetyl-ADP-ribose + H+ (R10633, EC 2.3.1.286). Catalysed by NAD-dependent protein deacetylase/lipoamidase: SAI3T3_1016360.
- NAD+ <=> Nicotinamide. NAD+ + Protein N6-acetyl-L-lysine + H2O <=> Nicotinamide + Protein lysine + O-Acetyl-ADP-ribose + H+ (R10634, EC 2.3.1.286). Catalysed by NAD-dependent protein deacetylase/lipoamidase: SAI3T3_1016360.
- dGDP <=> dGTP. dGTP + Pyruvate <=> dGDP + Phosphoenolpyruvate (R01858, EC 2.7.1.40). Catalysed by pyruvate kinase: pykA.
- dGDP <=> dGMP. ATP + dGMP <=> ADP + dGDP (R02090, EC 2.7.4.8). Catalysed by guanylate kinase: SAI3T3_1008610.
- dCDP <=> dCMP. ATP + dCMP <=> ADP + dCDP (R01665, EC 2.7.4.25). Catalysed by CMP/dCMP kinase: cmk.
- Links Enzyme N6-(lipoyl)lysine + 4-Methyl-2-oxopentanoate and [Dihydrolipoyllysine-residue (2-methylpropanoyl)transferase] S-(3-methylbutanoyl)dihydrolipoyllysine. 4-Methyl-2-oxopentanoate + Enzyme N6-(lipoyl)lysine <=> [Dihydrolipoyllysine-residue (2-methylpropanoyl)transferase] S-(3-methylbutanoyl)dihydrolipoyllysine + CO2 (R01702, EC 1.2.4.4). Catalysed by 2-oxoisovalerate dehydrogenase E1 component subunit alpha: bfmBAA; 2-oxoisovalerate dehydrogenase E1 component subunit beta: bfmBAB.
- L-Alanine <=> Pyruvate. L-Alanine + NAD+ + H2O <=> Pyruvate + Ammonia + NADH + H+ (R00396, EC 1.4.1.1). Catalysed by alanine dehydrogenase: ald2 (SAI3T3_1010400), ald (SAI3T3_1012470).
- L-Alanine <=> D-Alanine (R00401, EC 5.1.1.1). Catalysed by alanine racemase: alr1 (SAI3T3_1010130), alr (SAI3T3_1015240).
- 2,3-Dihydroxytoluene <=> 2-Hydroxy-6-keto-2,4-heptadienoate. 2,3-Dihydroxytoluene + Oxygen <=> 2-Hydroxy-6-keto-2,4-heptadienoate (R04089, EC 1.13.11.2). Catalysed by catechol 2,3-dioxygenase: SAI3T3_1018770.
- Formate <=> CO2. Formate + NAD+ <=> H+ + CO2 + NADH (R00519, EC 1.17.1.9). Catalysed by formate dehydrogenase: fdh (SAI3T3_1001270); formate dehydrogenase major subunit: SAI3T3_1017040.
- L-Citrulline <=> L-Arginine. L-Arginine + H2O <=> L-Citrulline + Ammonia (R00552, EC 3.5.3.6). Catalysed by arginine deiminase: arcA (SAI3T3_1019720).
- N(omega)-Hydroxyarginine <=> Nitric oxide. 2 N(omega)-Hydroxyarginine + Reduced flavodoxin + 2 Oxygen <=> 2 L-Citrulline + 2 Nitric oxide + Oxidized flavodoxin + 2 H2O (R11713, EC 1.14.14.47). Catalysed by nitric-oxide synthase, bacterial: SAI3T3_1014520.
- D-Arginine <=> 5-Guanidino-2-oxopentanoate. D-Arginine + 2-Oxo acid <=> 5-Guanidino-2-oxopentanoate + D-Amino acid (R02924, EC 2.6.1.21). Catalysed by D-alanine transaminase: SAI3T3_1012850.
- L-Arginine <=> N(omega)-Hydroxyarginine. 2 L-Arginine + 2 Reduced flavodoxin + 2 Oxygen <=> 2 N(omega)-Hydroxyarginine + 2 Oxidized flavodoxin + 2 H2O (R11712, EC 1.14.14.47). Catalysed by nitric-oxide synthase, bacterial: SAI3T3_1014520.
- L-Citrulline <=> L-Arginine. 2 L-Arginine + 3 Reduced flavodoxin + 4 Oxygen <=> 2 L-Citrulline + 2 Nitric oxide + 3 Oxidized flavodoxin + 4 H2O (R11711, EC 1.14.14.47). Catalysed by nitric-oxide synthase, bacterial: SAI3T3_1014520.
- Indole <=> L-Tryptophan. L-Serine + Indole <=> L-Tryptophan + H2O (R00674, EC 4.2.1.20). Catalysed by tryptophan synthase alpha chain: trpA; tryptophan synthase beta chain: trpB.
- Pyridoxamine phosphate <=> Pyridoxamine. ATP + Pyridoxamine <=> ADP + Pyridoxamine phosphate (R02493, EC 2.7.1.35). Catalysed by pyridoxine kinase: SAI3T3_1004470.
- D-Gluconic acid <=> 6-Phospho-D-gluconate. ATP + D-Gluconic acid <=> ADP + 6-Phospho-D-gluconate (R01737, EC 2.7.1.12). Catalysed by gluconokinase: gntK (SAI3T3_1018630).
- O-Phospho-L-serine <=> L-Cysteine. O-Phospho-L-serine + Hydrogen sulfide <=> L-Cysteine + Orthophosphate (R07274, EC 2.5.1.47). Catalysed by cysteine synthase: cysK.
- Thiamine <=> 5-(2-Hydroxyethyl)-4-methylthiazole + 4-Amino-5-hydroxymethyl-2-methylpyrimidine. Thiamine + H2O <=> 4-Amino-5-hydroxymethyl-2-methylpyrimidine + 5-(2-Hydroxyethyl)-4-methylthiazole + H+ (R02133, EC 3.5.99.2). Catalysed by thiaminase (transcriptional activator TenA): tenA (SAI3T3_1015440).
- 4-Amino-5-aminomethyl-2-methylpyrimidine <=> 4-Amino-5-hydroxymethyl-2-methylpyrimidine. 4-Amino-5-aminomethyl-2-methylpyrimidine + H2O <=> 4-Amino-5-hydroxymethyl-2-methylpyrimidine + Ammonia (R09993, EC 3.5.99.2). Catalysed by thiaminase (transcriptional activator TenA): tenA.
- Thymine <=> Thymidine. Thymidine + Orthophosphate <=> Thymine + 2-Deoxy-D-ribose 1-phosphate (R01570, EC 2.4.2.2). Catalysed by pyrimidine-nucleoside phosphorylase: pdp.
- Thymidine <=> dTMP. ATP + Thymidine <=> ADP + dTMP (R01567, EC 2.7.1.21). Catalysed by thymidine kinase: tdk (SAI3T3_1015610).
- 7,8-Diaminononanoate <=> 8-Amino-7-(carboxyamino)nonanoate. 7,8-Diaminononanoate + CO2 <=> 8-Amino-7-(carboxyamino)nonanoate (R12933, EC 6.3.3.3). Catalysed by dethiobiotin synthetase: bioD.
- 3-Hydroxypimeloyl-CoA <=> 3-Oxopimeloyl-CoA. 3-Hydroxypimeloyl-CoA + NAD+ <=> 3-Oxopimeloyl-CoA + NADH + H+ (R05305, EC 1.1.1.35). Catalysed by 3-hydroxyacyl-CoA dehydrogenase: SAI3T3_1001770.
- 3-Oxopimeloyl-CoA <=> Glutaryl-CoA. 3-Oxopimeloyl-CoA + CoA <=> Glutaryl-CoA + Acetyl-CoA (R05586, EC 2.3.1.16). Catalysed by acetyl-CoA acyltransferase: SAI3T3_1001760.
- Biotin <=> Biotinyl-5'-AMP. ATP + Biotin <=> Diphosphate + Biotinyl-5'-AMP (R01074, EC 6.3.4.15). Catalysed by BirA family transcriptional regulator, biotin operon repressor / biotin---[acetyl-CoA-carboxylase] ligase: SAI3T3_1010520.
- Biotinyl-5'-AMP <=> Holo-[carboxylase]. Biotinyl-5'-AMP + Apo-[carboxylase] <=> AMP + Holo-[carboxylase] (R05145, EC 6.3.4.15). Catalysed by BirA family transcriptional regulator, biotin operon repressor / biotin---[acetyl-CoA-carboxylase] ligase: SAI3T3_1010520.
- Urea <=> HCO3-. Urea + 2 H2O <=> HCO3- + 2 Ammonia (R13420, EC 3.5.1.5). Catalysed by urease subunit alpha: ureC (SAI3T3_1016900).
- Maltose <=> D-Glucose. Maltose + H2O <=> 2 D-Glucose (R00028, EC 3.2.1.20). Catalysed by alpha-glucosidase: SAI3T3_1010950.
- Tetrahydrobiopterin <=> 7,8-Dihydrobiopterin. Tetrahydrobiopterin + NADP+ <=> 7,8-Dihydrobiopterin + NADPH + H+ (R11765, EC 1.5.1.3). Catalysed by dihydrofolate reductase: SAI3T3_1010320.
- N-Acetylneuraminate <=> N-Acetyl-D-mannosamine. N-Acetylneuraminate <=> N-Acetyl-D-mannosamine + Pyruvate (R01811, EC 4.1.3.3). Catalysed by N-acetylneuraminate lyase: nanA (SAI3T3_1002410).
- Reduced FMN <=> FMN. Reduced FMN + NADP+ <=> FMN + NADPH + H+ (R05706, EC 1.5.1.38). Catalysed by FMN reductase: SAI3T3_1002600; FMN reductase (NADPH): SAI3T3_1002890.
- L-Ribulose 5-phosphate <=> L-Ribulose. ATP + L-Ribulose <=> ADP + L-Ribulose 5-phosphate (R02439, EC 2.7.1.16). Catalysed by L-ribulokinase: araB.
- Molybdoenzyme molybdenum cofactor <=> Guanylyl molybdenum cofactor. Molybdoenzyme molybdenum cofactor + GTP <=> Guanylyl molybdenum cofactor + Diphosphate (R11581, EC 2.7.7.77). Catalysed by molybdenum cofactor guanylyltransferase: mobA (SAI3T3_1016740).
- 5-Oxoproline <=> L-Glutamate. ATP + 5-Oxoproline + 2 H2O <=> ADP + Orthophosphate + L-Glutamate (R00251, EC 3.5.2.9). Catalysed by 5-oxoprolinase (ATP-hydrolysing) subunit A: SAI3T3_1011660.
- Propanoate <=> Propanoyl-CoA. ATP + Propanoate + CoA <=> AMP + Diphosphate + Propanoyl-CoA (R00925, EC 6.2.1.1). Catalysed by acetyl-CoA synthetase: acs, SAI3T3_1019480.
- Propanoate <=> Propanoyl-CoA. Acetyl-CoA + Propanoate <=> Acetate + Propanoyl-CoA (R00928, EC 2.8.3.1). Catalysed by propionate CoA-transferase: SAI3T3_1001800.
- Propanoate <=> Propanoyl phosphate. ATP + Propanoate <=> ADP + Propanoyl phosphate (R01353, EC 2.7.2.1). Catalysed by acetate kinase: ackA.
- D-Tagatose 6-phosphate <=> D-Tagatose 1,6-bisphosphate. D-Tagatose 6-phosphate + ATP <=> D-Tagatose 1,6-bisphosphate + ADP (R03236, EC 2.7.1.11, 2.7.1.144). Catalysed by 6-phosphofructokinase 1: pfkA; tagatose 6-phosphate kinase: lacC (SAI3T3_1016330).
- D-Tagatose 1,6-bisphosphate <=> D-Glyceraldehyde 3-phosphate. D-Tagatose 1,6-bisphosphate <=> Glycerone phosphate + D-Glyceraldehyde 3-phosphate (R01069, EC 4.1.2.40). Catalysed by tagatose 1,6-diphosphate aldolase: lacD (SAI3T3_1016320).
- D-Tagatose 6-phosphate <=> D-Tagatose 1,6-bisphosphate. CTP + D-Tagatose 6-phosphate <=> CDP + D-Tagatose 1,6-bisphosphate (R03237, EC 2.7.1.11). Catalysed by 6-phosphofructokinase 1: pfkA.
- D-Tagatose 6-phosphate <=> D-Tagatose 1,6-bisphosphate. UTP + D-Tagatose 6-phosphate <=> UDP + D-Tagatose 1,6-bisphosphate (R03238, EC 2.7.1.11). Catalysed by 6-phosphofructokinase 1: pfkA.
- D-Tagatose 6-phosphate <=> D-Tagatose 1,6-bisphosphate. ITP + D-Tagatose 6-phosphate <=> IDP + D-Tagatose 1,6-bisphosphate (R03239, EC 2.7.1.11). Catalysed by 6-phosphofructokinase 1: pfkA.
- myo-Inositol 4-phosphate <=> myo-Inositol. myo-Inositol 4-phosphate + H2O <=> myo-Inositol + Orthophosphate (R01186, EC 3.1.3.25). Catalysed by myo-inositol-1(or 4)-monophosphatase: SAI3T3_1007890, SAI3T3_1017060.
- Glycerone <=> Glycerone phosphate. Phosphoenolpyruvate + Glycerone <=> Pyruvate + Glycerone phosphate (R01012, EC 2.7.1.121). Catalysed by phosphoenolpyruvate---glycerone phosphotransferase subunit DhaK: SAI3T3_1005030; phosphoenolpyruvate---glycerone phosphotransferase subunit DhaL: SAI3T3_1005040.
- 4-Aminobutyraldehyde <=> 4-Aminobutanoate. 4-Aminobutyraldehyde + NADP+ + H2O <=> 4-Aminobutanoate + NADPH + H+ (R01986, EC 1.2.1.3). Catalysed by aldehyde dehydrogenase (NAD+): SAI3T3_1001200, aldA.
- 4-Aminobutyraldehyde <=> 4-Aminobutanoate. 4-Aminobutyraldehyde + NAD+ + H2O <=> 4-Aminobutanoate + NADH + H+ (R02549, EC 1.2.1.3). Catalysed by aldehyde dehydrogenase (NAD+): SAI3T3_1001200, aldA.

The pathway described above: Metabolic pathways - Staphylococcus aureus subsp. aureus ST228/15532 (MRSA)
KEGG pathway sauk01100
